A KEGG organism pathway
Organism: Anoxybacillus sp. B7M1 (Prokaryotes > Bacteria > Bacilli > Anoxybacillus)
The steps and any description are KEGG's general ones. This genome's genes are matched to them by orthology.

[Reaction sequence 1]
Step 1: Uracil <=> 5,6-Dihydrouracil. 5,6-Dihydrouracil + NAD+ <=> Uracil + NADH + H+ (R00977, EC 1.3.1.1). Catalysed by dihydropyrimidine dehydrogenase (NAD+) subunit PreT: GFC29_635; dihydropyrimidine dehydrogenase (NAD+) subunit PreA: GFC29_636.
Step 2: 5,6-Dihydrouracil <=> 3-Ureidopropionate. 5,6-Dihydrouracil + H2O <=> 3-Ureidopropionate (R02269, EC 3.5.2.2). Catalysed by dihydropyrimidinase: hydA (GFC29_637).
Step 3: 3-Ureidopropionate <=> beta-Alanine. 3-Ureidopropionate + H2O <=> beta-Alanine + CO2 + Ammonia (R00905, EC 3.5.1.6). Catalysed by beta-ureidopropionase / N-carbamoyl-L-amino-acid hydrolase: GFC29_2985.
Step 4: New starting compound: Thymine => (R)-5,6-Dihydrothymine. (R)-5,6-Dihydrothymine + NAD+ <=> Thymine + NADH + H+ (R11026, EC 1.3.1.1). Catalysed by dihydropyrimidine dehydrogenase (NAD+) subunit PreT: GFC29_635; dihydropyrimidine dehydrogenase (NAD+) subunit PreA: GFC29_636.
Step 5: (R)-5,6-Dihydrothymine => (R)-3-Ureidoisobutyrate. (R)-5,6-Dihydrothymine + H2O <=> (R)-3-Ureidoisobutyrate (R03055, EC 3.5.2.2). Catalysed by dihydropyrimidinase: hydA.
Step 6: (R)-3-Ureidoisobutyrate => (R)-3-Amino-2-methylpropanoate. (R)-3-Ureidoisobutyrate + H2O <=> (R)-3-Amino-2-methylpropanoate + CO2 + Ammonia (R04666, EC 3.5.1.6). Catalysed by beta-ureidopropionase / N-carbamoyl-L-amino-acid hydrolase: GFC29_2985.

[Further reactions]
Propanoyl-CoA <=> Propenoyl-CoA. Electron-transferring flavoprotein + Propanoyl-CoA <=> Reduced electron-transferring flavoprotein + Propenoyl-CoA (R04432, EC 1.3.8.1). Catalysed by butyryl-CoA dehydrogenase: GFC29_2648.
Propenoyl-CoA <=> 3-Hydroxypropionyl-CoA. 3-Hydroxypropionyl-CoA <=> Propenoyl-CoA + H2O (R03045, EC 4.2.1.17). Catalysed by enoyl-CoA hydratase: GFC29_1207.
3-Oxopropanoate => Acetyl-CoA. 3-Oxopropanoate + CoA + NAD+ <=> Acetyl-CoA + CO2 + NADH + H+ (R00705, EC 1.2.1.18, 1.2.1.27). Catalysed by malonate-semialdehyde dehydrogenase (acetylating) / methylmalonate-semialdehyde dehydrogenase: mmsA (GFC29_640), mmsA (GFC29_1349).
3-Oxopropanoate => Acetyl-CoA. 3-Oxopropanoate + CoA + NADP+ <=> Acetyl-CoA + CO2 + NADPH + H+ (R00706, EC 1.2.1.18). Catalysed by malonate-semialdehyde dehydrogenase (acetylating) / methylmalonate-semialdehyde dehydrogenase: mmsA.
beta-Alanine <=> 3-Oxopropanoate. beta-Alanine + 2-Oxoglutarate <=> 3-Oxopropanoate + L-Glutamate (R00908, EC 2.6.1.19). Catalysed by 4-aminobutyrate aminotransferase: GFC29_590.
beta-Alanine => Pantothenate. ATP + (R)-Pantoate + beta-Alanine <=> AMP + Diphosphate + Pantothenate (R02473, EC 6.3.2.1). Catalysed by pantoate--beta-alanine ligase: panC (GFC29_1449).
L-Aspartate => beta-Alanine. L-Aspartate <=> beta-Alanine + CO2 (R00489, EC 4.1.1.11). Catalysed by aspartate 1-decarboxylase: panD (GFC29_1448).
3-Aminopropanal => beta-Alanine. 3-Aminopropanal + NAD+ + H2O <=> beta-Alanine + NADH + H+ (R00904, EC 1.2.1.3). Catalysed by aldehyde dehydrogenase (NAD+): GFC29_2630, GFC29_1205.
4-Aminobutyraldehyde => 4-Aminobutanoate. 4-Aminobutyraldehyde + NAD+ + H2O <=> 4-Aminobutanoate + NADH + H+ (R02549, EC 1.2.1.3). Catalysed by aldehyde dehydrogenase (NAD+): GFC29_2630, GFC29_1205.

Name of this pathway: beta-Alanine metabolism - Anoxybacillus sp. B7M1
KEGG pathway anl00410
Class: Metabolism > Metabolism of other amino acids

[Modules complete in this genome]
Pyrimidine degradation, uracil => beta-alanine, thymine => 3-aminoisobutanoate (M00046)
